Citrate cycle (TCA cycle) - Salmonella enterica subsp. enterica serovar Typhimurium 14028S
KEGG pathway seo00020
Organism: Salmonella enterica subsp. enterica serovar Typhimurium 14028S (Prokaryotes > Bacteria > Enterobacteria > Salmonella)
Derived from the reference map by orthology, which does not show that the pathway is active here.
Class: Metabolism > Carbohydrate metabolism

The citrate cycle (TCA cycle, Krebs cycle) is an important aerobic pathway for the final steps of the oxidation of carbohydrates and fatty acids. The cycle starts with acetyl-CoA, the activated form of acetate, derived from glycolysis and pyruvate oxidation for carbohydrates and from beta oxidation of fatty acids. The two-carbon acetyl group in acetyl-CoA is transferred to the four-carbon compound of oxaloacetate to form the six-carbon compound of citrate. In a series of reactions two carbons in citrate are oxidized to CO2 and the reaction pathway supplies NADH for use in the oxidative phosphorylation and other metabolic processes. The pathway also supplies important precursor metabolites including 2-oxoglutarate. At the end of the cycle the remaining four-carbon part is transformed back to oxaloacetate. According to the genome sequence data, many organisms seem to lack genes for the full cycle, but contain genes for specific segments.

[Citrate cycle (TCA cycle, Krebs cycle) (module M00009, complete in this genome)]
(1) Acetyl-CoA + Oxaloacetate <=> Citrate. Citrate + CoA <=> Acetyl-CoA + H2O + Oxaloacetate (R00351, EC 2.3.3.1). Catalysed by citrate synthase: gltA (STM14_0849).
(2) Citrate <=> Isocitrate. Citrate <=> cis-Aconitate + H2O (R01325, EC 4.2.1.3). Catalysed by aconitate hydratase: acnA (STM14_2070); aconitate hydratase 2 / 2-methylisocitrate dehydratase: acnB (STM14_0190). Then: Isocitrate <=> cis-Aconitate + H2O (R01900, EC 4.2.1.3). Catalysed by aconitate hydratase: acnA; aconitate hydratase 2 / 2-methylisocitrate dehydratase: acnB. Alternatively: Citrate <=> Isocitrate (R01324, EC 4.2.1.3). Catalysed by aconitate hydratase: acnA; aconitate hydratase 2 / 2-methylisocitrate dehydratase: acnB.
(3) Isocitrate => 2-Oxoglutarate. Isocitrate + NADP+ <=> Oxalosuccinate + NADPH + H+ (R01899, EC 1.1.1.42). Catalysed by isocitrate dehydrogenase: icdA (STM14_1416), STM14_1485. Then: Oxalosuccinate <=> 2-Oxoglutarate + CO2 (R00268, EC 1.1.1.42). Catalysed by isocitrate dehydrogenase: icdA, STM14_1485. Alternatively: Isocitrate + NADP+ <=> 2-Oxoglutarate + CO2 + NADPH + H+ (R00267, EC 1.1.1.42). Catalysed by isocitrate dehydrogenase: icdA, STM14_1485.
(4) 2-Oxoglutarate + Enzyme N6-(lipoyl)lysine => [Dihydrolipoyllysine-residue succinyltransferase] S-succinyldihydrolipoyllysine. 2-Oxoglutarate + Thiamin diphosphate <=> 3-Carboxy-1-hydroxypropyl-ThPP + CO2 (R00621, EC 1.2.4.2). Catalysed by 2-oxoglutarate dehydrogenase E1 component: kgd (STM14_0855). Then: 3-Carboxy-1-hydroxypropyl-ThPP + Enzyme N6-(lipoyl)lysine <=> [Dihydrolipoyllysine-residue succinyltransferase] S-succinyldihydrolipoyllysine + Thiamin diphosphate (R03316, EC 1.2.4.2). Catalysed by 2-oxoglutarate dehydrogenase E1 component: kgd. Alternatively: 2-Oxoglutarate + Enzyme N6-(lipoyl)lysine <=> [Dihydrolipoyllysine-residue succinyltransferase] S-succinyldihydrolipoyllysine + CO2 (R01700, EC 1.2.4.2). Catalysed by 2-oxoglutarate dehydrogenase E1 component: kgd.
(5) [Dihydrolipoyllysine-residue succinyltransferase] S-succinyldihydrolipoyllysine <=> Succinyl-CoA + Enzyme N6-(dihydrolipoyl)lysine. Succinyl-CoA + Enzyme N6-(dihydrolipoyl)lysine <=> CoA + [Dihydrolipoyllysine-residue succinyltransferase] S-succinyldihydrolipoyllysine (R02570, EC 2.3.1.61). Catalysed by 2-oxoglutarate dehydrogenase E2 component (dihydrolipoamide succinyltransferase): sucB (STM14_0856).
(6) Enzyme N6-(dihydrolipoyl)lysine <=> Enzyme N6-(lipoyl)lysine. Enzyme N6-(dihydrolipoyl)lysine + NAD+ <=> Enzyme N6-(lipoyl)lysine + NADH + H+ (R07618, EC 1.8.1.4). Catalysed by dihydrolipoyl dehydrogenase: lpdA (STM14_0185).
(7) Succinyl-CoA <=> Succinate. ATP + Succinate + CoA <=> ADP + Orthophosphate + Succinyl-CoA (R00405, EC 6.2.1.5). Catalysed by succinyl-CoA synthetase alpha subunit: sucD (STM14_0858); succinyl-CoA synthetase beta subunit: sucC (STM14_0857).
(8) Succinate <=> Fumarate. Quinone + Succinate <=> Hydroquinone + Fumarate (R02164, EC 1.3.5.1). Catalysed by succinate dehydrogenase flavoprotein subunit: sdhA (STM14_0853); succinate dehydrogenase iron-sulfur subunit: sdhB (STM14_0854); succinate dehydrogenase cytochrome b subunit: sdhC (STM14_0851); succinate dehydrogenase membrane anchor subunit: sdhD (STM14_0852); succinate dehydrogenase flavoprotein subunit: frdA (STM14_5223); succinate dehydrogenase iron-sulfur subunit: frdB (STM14_5222); succinate dehydrogenase subunit C: frdC (STM14_5221); succinate dehydrogenase subunit D: frdD (STM14_5220).
(9) Fumarate <=> (S)-Malate. (S)-Malate <=> Fumarate + H2O (R01082, EC 4.2.1.2). Catalysed by fumarate hydratase D: orf70 (STM14_1682); fumarate hydratase, class I: fumA (STM14_1770), fumB (STM14_5173); fumarate hydratase subunit alpha: STM14_0886; fumarate hydratase subunit beta: STM14_0885; fumarate hydratase, class II: fumC (STM14_1772).
(10) (S)-Malate <=> Oxaloacetate. (S)-Malate + NAD+ <=> Oxaloacetate + NADH + H+ (R00342, EC 1.1.1.37). Catalysed by malate dehydrogenase: mdh (STM14_4052).

[Pyruvate oxidation, pyruvate => acetyl-CoA (module M00307, complete in this genome)]
(1) Pyruvate + Thiamin diphosphate => 2-(alpha-Hydroxyethyl)thiamine diphosphate. Pyruvate + Thiamin diphosphate <=> 2-(alpha-Hydroxyethyl)thiamine diphosphate + CO2 (R00014, EC 1.2.4.1). Catalysed by pyruvate dehydrogenase E1 component: aceE (STM14_0183).
(2) 2-(alpha-Hydroxyethyl)thiamine diphosphate + Enzyme N6-(lipoyl)lysine <=> [Dihydrolipoyllysine-residue acetyltransferase] S-acetyldihydrolipoyllysine + Thiamin diphosphate (R03270, EC 1.2.4.1). Catalysed by pyruvate dehydrogenase E1 component: aceE.
(3) [Dihydrolipoyllysine-residue acetyltransferase] S-acetyldihydrolipoyllysine <=> Acetyl-CoA + Enzyme N6-(dihydrolipoyl)lysine. Acetyl-CoA + Enzyme N6-(dihydrolipoyl)lysine <=> CoA + [Dihydrolipoyllysine-residue acetyltransferase] S-acetyldihydrolipoyllysine (R02569, EC 2.3.1.12). Catalysed by pyruvate dehydrogenase E2 component (dihydrolipoyllysine-residue acetyltransferase): aceF (STM14_0184).
  Alternative to steps 1-3: Pyruvate => Acetyl-CoA. Pyruvate + CoA + NAD+ <=> Acetyl-CoA + CO2 + NADH + H+ (R00209, EC 1.2.1.104). Catalysed by pyruvate dehydrogenase E1 component: aceE; dihydrolipoyl dehydrogenase: lpdA; pyruvate dehydrogenase E2 component (dihydrolipoyllysine-residue acetyltransferase): aceF. Alternatively: 2 Reduced ferredoxin + Acetyl-CoA + CO2 + 2 H+ <=> 2 Oxidized ferredoxin + Pyruvate + CoA (R01196, EC 1.2.7.1). Catalysed by pyruvate-ferredoxin/flavodoxin oxidoreductase: nifJ (STM14_1995). Alternatively: Pyruvate + CoA + Oxidized flavodoxin <=> Acetyl-CoA + CO2 + Reduced flavodoxin (R10866, EC 1.2.8.1). Catalysed by pyruvate-ferredoxin/flavodoxin oxidoreductase: nifJ.
(4) Enzyme N6-(dihydrolipoyl)lysine <=> Enzyme N6-(lipoyl)lysine. Reaction R07618 (lpdA), as in step 6 of module M00009.

[Further reactions]
  Oxaloacetate => Phosphoenolpyruvate. ATP + Oxaloacetate <=> ADP + Phosphoenolpyruvate + CO2 (R00341, EC 4.1.1.49). Catalysed by phosphoenolpyruvate carboxykinase (ATP): pckA (STM14_4215).

[Compounds on the reference map, across all species]
Pyruvate; Acetyl-CoA; 2-Oxoglutarate; Oxaloacetate; Succinate; Thiamin diphosphate; Phosphoenolpyruvate; Succinyl-CoA; Fumarate; (S)-Malate; Citrate; Isocitrate; cis-Aconitate; 2-(alpha-Hydroxyethyl)thiamine diphosphate; Oxalosuccinate; 3-Carboxy-1-hydroxypropyl-ThPP; Enzyme N6-(lipoyl)lysine

[Modules complete in this genome]
  Citrate cycle, first carbon oxidation, oxaloacetate => 2-oxoglutarate (M00010)
  Citrate cycle, second carbon oxidation, 2-oxoglutarate => oxaloacetate (M00011)
  Gluconeogenesis, oxaloacetate => fructose-6P (M00003)
  Citrate cycle (TCA cycle, Krebs cycle) (M00009)
  Pyruvate oxidation, pyruvate => acetyl-CoA (M00307)
  Methylcitrate cycle (M00982)
